One subsystem of Synechocystis sp. PCC 6803_GCF_001318385.1.seed (wupeng1998/PEAR), a genome-scale metabolic model of Synechocystis sp. PCC 6803: 19 reactions and 17 genes.
The model file names no subsystems; reactions are grouped by the subsystem or pathway that their identifiers have in BiGG, VMH, KEGG or MetaCyc, so a group may be only a fragment of its pathway.

1. L-arogenate:NADP+ oxidoreductase, EC 1.3.1.78, 1.3.1.79
   NADP + Pretyrosine → NADPH + CO2 + L-Tyrosine  (cytosol)
   Genes: WP_010872597.1

2. ATP:shikimate 3-phosphotransferase, EC 2.7.1.71
   ATP + Shikimate → ADP + H+ + 3-phosphoshikimate  (cytosol)
   Genes: WP_010871441.1

3. Phosphoenolpyruvate:3-phosphoshikimate 5-O-(1-carboxyvinyl)-transferase, EC 2.5.1.19
   Phosphoenolpyruvate + 3-phosphoshikimate ⇌ Phosphate + 5-O--1-Carboxyvinyl-3-phosphoshikimate  (cytosol)
   Genes: WP_010873100.1

4. 5-O-(1-Carboxyvinyl)-3-phosphoshikimate phosphate-lyase (chorismate-forming), EC 4.2.3.5
   5-O--1-Carboxyvinyl-3-phosphoshikimate → Phosphate + Chorismate  (cytosol)
   Genes: WP_010872045.1

5. Chorismate pyruvate-lyase (amino-accepting), EC 4.1.3.27
   L-Glutamine + Chorismate → Pyruvate + L-Glutamate + H+ + Anthranilate  (cytosol)
   Genes: WP_010871318.1 and WP_014407140.1

6. N-(5-Phospho-D-ribosyl)anthranilate:pyrophosphate phosphoribosyl-transferase, EC 2.4.2.18
   Anthranilate + PRPP → PPi + H+ + N-5-phosphoribosyl-anthranilate  (cytosol)
   Genes: WP_010872292.1

7. N-(5-Phospho-beta-D-ribosyl)anthranilate ketol-isomerase, EC 5.3.1.24
   N-5-phosphoribosyl-anthranilate ⇌ 1-(2-carboxyphenylamino)-1-deoxyribulose 5-phosphate  (cytosol)
   Genes: WP_010873159.1

8. 1-(2-Carboxyphenylamino)-1-deoxy-D-ribulose-5-phosphate carboxy-lyase(cyclizing), EC 4.1.1.48
   H+ + 1-(2-carboxyphenylamino)-1-deoxyribulose 5-phosphate → H2O + CO2 + Indoleglycerol phosphate  (cytosol)
   Genes: WP_010874086.1

9. (1S,2R)-1-C-(indol-3-yl)glycerol 3-phosphate D-glyceraldehyde-3-phosphate-lyase, EC 4.1.2.8, 4.2.1.20
   Indoleglycerol phosphate ⇌ Glyceraldehyde3-phosphate + indol  (cytosol)
   Genes: WP_010874061.1 and WP_010871502.1

10. L-serine hydro-lyase (adding indole; L-tryptophan-forming), EC 4.2.1.122, 4.2.1.20
   L-Serine + indol → H2O + L-Tryptophan  (cytosol)
   Genes: WP_010874061.1 and WP_010871502.1

11. Chorismate pyruvatemutase, EC 5.4.99.5
   Chorismate → Prephenate  (cytosol)
   Genes: WP_010873856.1 or WP_010871453.1

12. Prephenate:NAD+ oxidoreductase(decarboxylating), EC 1.3.1.12
   NAD + Prephenate → NADH + CO2 + p-hydroxyphenylpyruvate  (cytosol)
   Genes: WP_010873100.1

13. prephenate hydro-lyase (decarboxylating; phenylpyruvate-forming), EC 4.2.1.51, 4.2.1.91
   H+ + Prephenate → H2O + CO2 + Phenylpyruvate  (cytosol)
   Genes: WP_010871453.1

14. chorismate pyruvate-lyase (amino-accepting; anthranilate-forming), EC 4.1.3.27
   NH3 + Chorismate → H2O + Pyruvate + H+ + Anthranilate  (cytosol)
   Genes: WP_010871318.1 and WP_014407140.1

15. Shikimate:NADP+ 3-oxidoreductase, EC 1.1.1.25, 1.1.1.282
   NADP + Shikimate ⇌ NADPH + H+ + 3-Dehydroshikimate  (cytosol)
   Genes: WP_010874181.1

16. Phosphoenolpyruvate:D-erythrose-4-phosphate C-(1-carboxyvinyl)transferase (phosphate hydrolysing, 2-carboxy-2-oxoethyl-forming), EC 2.5.1.54, 4.1.2.15
   H2O + Phosphoenolpyruvate + D-Erythrose4-phosphate → Phosphate + DAHP  (cytosol)
   Genes: WP_010871510.1

17. 2-Dehydro-3-deoxy-D-arabino-heptonate 7-phosphate phosphate-lyase (cyclyzing), EC 4.2.3.4
   DAHP → Phosphate + 5-Dehydroquinate  (cytosol)
   Genes: WP_010872693.1

18. 3-Dehydroquinate hydro-lyase, EC 4.2.1.10
   5-Dehydroquinate → H2O + 3-Dehydroshikimate  (cytosol)
   Genes: WP_010872028.1

19. L-arogenate:NAD+ oxidoreductase, EC 1.3.1.43, 1.3.1.79
   NAD + Pretyrosine → NADH + CO2 + L-Tyrosine  (cytosol)
   Genes: WP_010872597.1

Subsystem: Phenylalanine, tyrosine and tryptophan biosynthesis